One subsystem of Path2Models BMID000000140215, a genome-scale metabolic model of Streptococcus equi subsp. equi (strain 4047): 25 reactions and 22 genes.
The model assigns no subsystems; reactions are grouped by the KEGG pathway of their KEGG reaction, so a group may be only a fragment of its pathway. Arrows are two-way because the pipeline did not curate directions.

- CoA + acetoacetyl-CoA(4-) <-> 2 acetyl-CoA(4-) in the intracellular. Acetyl-CoA:acetyl-CoA C-acetyltransferase (EC 2.3.1.16, 2.3.1.9), encoded by SEQ_1580 or SEQ_1627.
- dihydrolipoylprotein + acetyl-CoA(4-) <-> CoA + [Dihydrolipoyllysine-residue acetyltransferase] S-acetyldihydrolipoyllysine in the intracellular. acetyl-CoA:enzyme N6-(dihydrolipoyl)lysine S-acetyltransferase (EC 2.3.1.12), encoded by SEQ_1404 or SEQ_1403 or SEQ_1405 or SEQ_1406.
- H(+) + [Dihydrolipoyllysine-residue acetyltransferase] S-acetyldihydrolipoyllysine + Thiamine diphosphate <-> 2-Hydroxyethyl-ThPP + Enzyme N6-(lipoyl)lysine in the intracellular. R03270 (EC 1.2.4.1), encoded by SEQ_1405 or SEQ_1406 or SEQ_1403 or SEQ_1404.
- H(+) + H(+) + pyruvate + Thiamine diphosphate <-> CO(2) + 2-Hydroxyethyl-ThPP in the intracellular. pyruvate:thiamin diphosphate acetaldehydetransferase (decarboxylating) (EC 1.2.4.1, 2.2.1.6, 4.1.1.1), encoded by SEQ_1405 or SEQ_1406 or SEQ_1403 or SEQ_1404.
- H(+) + oxaloacetate + phosphate <-> CO(2) + H2O + phosphoenolpyruvate in the intracellular. phosphate:oxaloacetate carboxy-lyase (adding phosphate;phosphoenolpyruvate-forming) (EC 4.1.1.31), encoded by SEQ_0776.
- H(+) + oxaloacetate <-> CO(2) + pyruvate in the intracellular. oxaloacetate carboxy-lyase (pyruvate-forming) (EC 1.1.1.38, 1.1.1.40, 4.1.1.-, 4.1.1.3), encoded by SEQ_1197 or SEQ_1203.
- H(+) + CO(2) + reduced ferredoxin + acetyl-CoA(4-) <-> CoA + oxidized ferredoxin + pyruvate in the intracellular. pyruvate:ferredoxin 2-oxidoreductase (CoA-acetylating) (EC 1.2.7.-, 1.2.7.1), encoded by SEQ_0391 or SEQ_1403 or SEQ_1404 or SEQ_1405 or SEQ_1406 or SEQ_2106.
- H(+) + NADH(2-) + pyruvate <-> (S)-lactate + NAD(+) in the intracellular. (S)-Lactate:NAD+ oxidoreductase (EC 1.1.1.27), encoded by SEQ_1169.
- 2 H(+) + pyruvate + 2 ferrocytochrome c <-> (S)-lactate + 2 ferricytochrome c in the intracellular. (S)-Lactate:ferricytochrome-c 2-oxidoreductase (EC 1.1.2.3), encoded by SEQ_1169.
- pyruvate + (S)-malate <-> (S)-lactate + oxaloacetate in the intracellular. (S)-Lactate:oxaloacetate oxidoreductase (EC 1.1.99.7), encoded by SEQ_1169.
- CO(2) + ADP + phosphoenolpyruvate <-> ATP + oxaloacetate in the intracellular. ATP:oxaloacetate carboxy-lyase (transphosphorylating;phosphoenolpyruvate-forming) (EC 4.1.1.49), encoded by SEQ_0776.
- H(+) + oxaloacetate + GTP <-> CO(2) + GDP(2-) + phosphoenolpyruvate in the intracellular. GTP:oxaloacetate carboxy-lyase (adding GTP;phosphoenolpyruvate-forming) (EC 4.1.1.32), encoded by SEQ_0776.
- H(+) + CO(2) + phosphoenolpyruvate + IDP <-> ITP(3-) + oxaloacetate in the intracellular. ITP:oxaloacetate carboxy-lyase (adding ITP; phosphoenolpyruvate-forming) (EC 4.1.1.32, 4.1.1.49), encoded by SEQ_0776.
- pyruvate + ATP + bicarbonate <-> H(+) + oxaloacetate + ADP + phosphate in the intracellular. Pyruvate:carbon-dioxide ligase (ADP-forming) (EC 6.4.1.1), encoded by SEQ_1197 or SEQ_1203.
- pyruvate + ATP <-> H(+) + ADP + phosphoenolpyruvate in the intracellular. ATP:pyruvate 2-O-phosphotransferase (EC 2.7.1.40), encoded by SEQ_1012 or SEQ_1118.
- pyruvate + ribonucleoside triphosphate <-> ribonucleoside diphosphate + phosphoenolpyruvate in the intracellular. NTP:pyruvate O2-phosphotransferase (EC 2.7.1.40), encoded by SEQ_1012.
- H2O + pyruvate + ATP <-> 2 H(+) + AMP + phosphoenolpyruvate + phosphate in the intracellular. ATP:pyruvate,water phosphotransferase (EC 2.7.9.2), encoded by SEQ_1012.
- H(+) + NADH(2-) + Enzyme N6-(lipoyl)lysine <-> dihydrolipoylprotein + NAD(+) in the intracellular. enzyme N6-(dihydrolipoyl)lysine:NAD+ oxidoreductase (EC 1.8.1.4), encoded by SEQ_1403 or SEQ_1404 or SEQ_1405 or SEQ_1406.
- H(+) + NADH(2-) + acetyl-CoA(4-) <-> CoA + acetaldehyde + NAD(+) in the intracellular. acetaldehyde:NAD+ oxidoreductase (CoA-acetylating) (EC 1.2.1.10), encoded by SEQ_0044.
- CoA + pyruvate <-> acetyl-CoA(4-) + formate in the intracellular. Acetyl-CoA:formate C-acetyltransferase (EC 1.97.1.4, 2.3.1.54), encoded by SEQ_0391 or SEQ_2106 or SEQ_1403 or SEQ_1404 or SEQ_1405 or SEQ_1406.
- CoA + acetyl phosphate(2-) <-> acetyl-CoA(4-) + phosphate in the intracellular. acetyl-CoA:phosphate acetyltransferase (EC 2.3.1.8), encoded by SEQ_1146.
- H(+) + malonyl-CoA(5-) + ADP + phosphate <-> acetyl-CoA(4-) + ATP + bicarbonate in the intracellular. Acetyl-CoA:carbon-dioxide ligase (ADP-forming) (EC 6.4.1.2), encoded by SEQ_0484 or SEQ_0486 or SEQ_0487 or SEQ_0488.
- acetyl phosphate(2-) + ADP <-> acetate + ATP in the intracellular. ATP:acetate phosphotransferase (EC 2.7.2.1, 2.7.2.15), encoded by SEQ_0118.
- H2O + acetyl phosphate(2-) <-> H(+) + acetate + phosphate in the intracellular. Acetyl phosphate phosphohydrolase (EC 3.6.1.7), encoded by SEQ_1877.
- acetyl phosphate(2-) + phosphate <-> diphosphate(3-) + acetate in the intracellular. diphosphate:acetate phosphotransferase (EC 2.7.2.12), encoded by SEQ_0118.

Genes: SEQ_1405, SEQ_1406, SEQ_1403, SEQ_1404, SEQ_1169, SEQ_1012, SEQ_1118, SEQ_1580, SEQ_1627, SEQ_0044, SEQ_1146, SEQ_0118, SEQ_0776, SEQ_1197, SEQ_1203, SEQ_0391, SEQ_2106, SEQ_0484, SEQ_0486, SEQ_0487, SEQ_0488, SEQ_1877

Subsystem: Pyruvate metabolism